reconstructor (mishakula-group/BioEMMA_article): Glutathione metabolism
Organism: an organism or community that the file does not name
13 reactions and 19 genes.
The model file names no subsystems; reactions are grouped by the subsystem or pathway that their identifiers have in BiGG, VMH, KEGG or MetaCyc, so a group may be only a fragment of its pathway.

- R-S-Glutathione + H2O <=> L-Glutamate + R-S-Cysteinylglycine in the cytosol. (5-Glutamyl)-peptide:amino-acid 5-glutamyltransferase (EC 2.3.2.2), encoded by eco:b3447.
- H2O + GSH <=> L-Glutamate + Cys-Gly in the cytosol. Glutathione Gamma-Glutamylaminopeptidase (EC 2.3.2.2, 3.4.19.13), encoded by eco:b3447.
- ATP + L-Glutamate + L-Cysteine => gamma-Glutamylcysteine + ADP + Phosphate + H+ in the cytosol. Gamma-Glutamylcysteine Synthetase (EC 6.3.2.2), encoded by eco:b0581 or eco:b2688.
- ATP + Glycine + gamma-Glutamylcysteine => ADP + Phosphate + GSH + H+ in the cytosol. Glutathione Synthase (EC 6.3.2.3), encoded by eco:b2947.
- L-Amino acid + GSH <=> (5-L-Glutamyl)-L-amino acid + Cys-Gly in the cytosol. Glutathione:L-Amino-Acid 5-Glutamyltransferase (EC 2.3.2.2), encoded by eco:b3447.
- Cys-Gly + H2O <=> L-Cysteine + Glycine in the cytosol. L-cysteinylglycine dipeptidase (EC 3.4.11.1, 3.4.11.2, 3.4.11.23), encoded by eco:b0932 or eco:b2523 or eco:b0237 or nit:NAL212_2064 or eco:b4260 or nii:Nit79A3_1360.
- R-S-Cysteinylglycine + H2O <=> Glycine + R-S-Alanine in the cytosol. Cytosol Aminopeptidase (EC 3.4.11.1, 3.4.11.2, 3.4.11.23), encoded by eco:b0932 or eco:b2523 or eco:b0237 or nit:NAL212_2064 or eco:b4260 or nii:Nit79A3_1360.
- H2O2 + 2 GSH => 2 H2O + Oxidized glutathione in the cytosol. GLUTATHIONE PEROXIDASE 6 (EC 1.11.1.9), encoded by eco:b1710.
- NADPH + H+ + Oxidized glutathione <=> NADP + 2 GSH in the cytosol. Glutathione Reductase (Nadph) (EC 1.6.4.2, 1.8.1.7), encoded by llm:llmg_2331 or eco:b3500.
- ATP + GSH + Spermidine => Glutathionylspermidine + ADP + Phosphate + H+ in the cytosol. gamma-L-Glutamyl-L-cysteinyl-glycine:spermidine ligase (ADP-forming) (EC 6.3.1.8, 6.3.1.9), encoded by orb:IPMB12_02005 or pcol:F1325_03865 or eco:b2988.
- H2O + Glutathionylspermidine <=> GSH + Spermidine in the cytosol. gamma-L-Glutamyl-L-cysteinyl-glycine:spermidine amidase (EC 3.5.1.-, 3.5.1.78), encoded by orb:IPMB12_02005 or pcol:F1325_03865 or eco:b2988.
- Cadaverine + S-Adenosylmethioninamine <=> Aminopropylcadaverine + H+ + 5-Methylthioadenosine in the cytosol. S-adenosylmethioninamine:cadaverine 3-aminopropyltransferase (EC 2.5.1.16), encoded by eco:b0121.
- NADP + Isocitrate => NADPH + CO2 + 2-Oxoglutarate in the cytosol. Isocitrate Dehydrogenase (Nadp+) (EC 1.1.1.42), encoded by ecd:ECDH10B_1208 or eco:b1136.

Genes: eco:b0932, eco:b2523, eco:b0237, nit:NAL212_2064, eco:b4260, nii:Nit79A3_1360, eco:b3447, eco:b0121, ecd:ECDH10B_1208, eco:b1136, eco:b1710, eco:b0581, eco:b2688, orb:IPMB12_02005, pcol:F1325_03865, eco:b2988, eco:b2947, llm:llmg_2331, eco:b3500